Pentose phosphate pathway in an organism or community that the file does not name
Subsystem of iBWG_1329 (pascalaldo/bigg_models_data), a genome-scale metabolic model of an organism or community that the file does not name. It holds 12 reactions and 14 genes.
The model file names no subsystems; reactions are grouped by the subsystem or pathway that their identifiers have in BiGG, VMH, KEGG or MetaCyc, so a group may be only a fragment of its pathway.

reaction | equation | compartment | EC | gene rule | PMID
glucose 6-phosphate dehydrogenase | D-Glucose 6-phosphate + NADP+ <=> 6-phospho-D-glucono-1,5-lactone + H+ + NADPH | cytosol | 1.1.1.363, 1.1.1.49 | BWG_1666 | -
6-phosphogluconolactonase | 6-phospho-D-glucono-1,5-lactone + H2O => 6-Phospho-D-gluconate + H+ | cytosol | 3.1.1.31 | BWG_0619 | -
6-phosphogluconate dehydratase | 6-Phospho-D-gluconate => 2-Dehydro-3-deoxy-D-gluconate 6-phosphate + H2O | cytosol | 4.2.1.12 | BWG_1665 | -
2-dehydro-3-deoxy-phosphogluconate aldolase | 2-Dehydro-3-deoxy-D-gluconate 6-phosphate => Glyceraldehyde 3-phosphate + Pyruvate | cytosol | 4.1.2.14, 4.1.2.55 | BWG_1664 | -
transaldolase | Glyceraldehyde 3-phosphate + Sedoheptulose 7-phosphate <=> D-Erythrose 4-phosphate + D-Fructose 6-phosphate | cytosol | 2.2.1.2 | BWG_2226 or BWG_0008 | -
Sedoheptulose 1,7-bisphosphate D-glyceraldehyde-3-phosphate-lyase | Sedoheptulose 1,7-bisphosphate <=> Dihydroxyacetone phosphate + D-Erythrose 4-phosphate | cytosol | 4.1.2, 4.1.2.13 | BWG_2648 | -
transketolase | D-Erythrose 4-phosphate + D-Xylulose 5-phosphate <=> D-Fructose 6-phosphate + Glyceraldehyde 3-phosphate | cytosol | 2.2.1.1 | BWG_2227 | -
transketolase | alpha-D-Ribose 5-phosphate + D-Xylulose 5-phosphate <=> Glyceraldehyde 3-phosphate + Sedoheptulose 7-phosphate | cytosol | 2.2.1.1 | BWG_2227 | -
phosphofructokinase (s7p) | ATP + Sedoheptulose 7-phosphate => ADP + H+ + Sedoheptulose 1,7-bisphosphate | cytosol | 2.7.1, 2.7.1.11 | BWG_3585 | -
phosphogluconate dehydrogenase | 6-Phospho-D-gluconate + NADP+ => CO2 + NADPH + D-Ribulose 5-phosphate | cytosol | 1.1.1.351, 1.1.1.44 | BWG_1820 | -
ribulose 5-phosphate 3-epimerase | D-Ribulose 5-phosphate <=> D-Xylulose 5-phosphate | cytosol | 5.1.3.1 | BWG_3998 or BWG_3077 | -
ribose-5-phosphate isomerase | alpha-D-Ribose 5-phosphate <=> D-Ribulose 5-phosphate | cytosol | 5.3.1.6 | BWG_2638 or BWG_3805 | -

Genes: BWG_1664, BWG_1665, BWG_2648, BWG_1666, BWG_1820, BWG_3585, BWG_0619, BWG_3998, BWG_3077, BWG_2638, BWG_3805, BWG_2226, BWG_0008, BWG_2227